AGORA2 Helicobacter pylori HP260ASii: Aminobenzoate degradation
Organism: Helicobacter pylori HP260ASii
3 reactions and 3 genes.
Reactions are grouped by the subsystem they have in other AGORA2 strains.

reaction | equation | compartment | EC | gene rule | PMID
4HBZCL: 4 hydroxybenzoate carboxy lyase phenol forming | 4-hydroxybenzoate + H+ <-> CO2 + Phenol | cytoplasm | - | WP_001951966.1 | -
4NTPPH2: 4-Nitrophenyl phosphate phosphohydrolase | 4-nitrophenyl phosphate(2-) + H2O -> H+ + phosphate + 4-Hydroxynitrobenzene, p-Nitrophenol | cytoplasm | 3.1.3.1, 3.1.3.2, 3.1.3.41 | WP_001951925.1 | -
BZAMAH: Acylamide aminohydrolase | Benzamide + H2O -> benzoate + Ammonium | cytoplasm | 3.5.1.4 | HMPREF1450_RS08780 | -

Genes: WP_001951966.1, WP_001951925.1, HMPREF1450_RS08780